Transport in Gardnerella vaginalis
Subsystem of 2702.467 (emmamglass/bacterialvaginosis_interactions), a genome-scale metabolic model of Gardnerella vaginalis. It holds 67 reactions.
The model file names no subsystems; reactions are grouped by the subsystem or pathway that their identifiers have in BiGG, VMH, KEGG or MetaCyc, so a group may be only a fragment of its pathway.

reaction | equation | compartment | EC | gene rule | PMID
rxn30269_c: Dipeptide transport (ala-gln) | L-ala-L-gln [extracellular] <=> L-ala-L-gln [cytosol] | several | - | - | -
rxn09789_c: 5-Methyltetrahydrofolate mitochondrial transport via diffusion | 5-Methyltetrahydrofolate [extracellular] <=> 5-Methyltetrahydrofolate [cytosol] | several | - | - | -
rxn09190_c: L-Prolinylglycine transport via diffusion (extracellular to periplasm) | L-Prolinylglycine [extracellular] <=> L-Prolinylglycine [cytosol] | several | - | - | -
rxn18509_c: ATP phosphohydrolase (disaccharide-importing) | Cellotetraose [extracellular] + H2O [extracellular] + ATP [cytosol] => Cellotetraose [cytosol] + ADP [cytosol] + Phosphate [cytosol] + H+ [cytosol] | several | 3.6.3.18 | - | -
rxn34518_c: Dicarboxylate/tricarboxylate carrier (oaa:cit) | Oxaloacetate [extracellular] + Citrate [extracellular] <=> Citrate [cytosol] + Oxaloacetate [cytosol] | several | - | - | -
rxn09779_c: Tricarboxylate Transport Protein | L-Malate [extracellular] + Citrate [extracellular] <=> L-Malate [cytosol] + Citrate [cytosol] | several | - | - | -
rxn32282_c: - | Malonyl-CoA [extracellular] <=> Malonyl-CoA [cytosol] | several | - | - | -
rxn09842_c: fatty acid peroxisomal transport | tetracosanoate [extracellular] <=> tetracosanoate [cytosol] | several | - | - | -
rxn09019_c: nitrite Reductase (Menaquinole-8, periplasm) | H+ [extracellular] + Nitrite [extracellular] + 3 Menaquinol 8 [extracellular] => 3 Menaquinone 8 [cytosol] + 2 H2O [cytosol] + NH3 [cytosol] | several | - | - | -
rxn30531_c: Trithionate Reductase | Trithionate [extracellular] + Menaquinol 8 [extracellular] <=> Sulfite [cytosol] + H2S2O3 [cytosol] + Menaquinone 8 [cytosol] | several | - | - | -
rxn13152_c: Acyl-[acyl-carrier-protein] transporter, mitochondrial | Acetyl-ACP [extracellular] <=> Acetyl-ACP [cytosol] | several | - | - | -
rxn08188_c: calcium / sodium antiporter (1:1) | Na+ [extracellular] + Ca2+ [extracellular] <=> Ca2+ [cytosol] + Na+ [cytosol] | several | - | - | -
rxn09798_c: 3-Methyl-2-oxopentanoate transport, diffusion, mitochondrial | 3MOP [extracellular] <=> 3MOP [cytosol] | several | - | - | -
rxn30281_c: Dipeptide transport (met-ala) | L-met-L-ala [extracellular] <=> L-met-L-ala [cytosol] | several | - | - | -
rxn29218_c: TRANS-RXN0-478.cp | Selenate [extracellular] + H2O [extracellular] + ATP [cytosol] <=> ADP [cytosol] + Phosphate [cytosol] + H+ [cytosol] + Selenate [cytosol] | several | - | - | -
rxn13157_c: Acyl-[acyl-carrier-protein] transporter, mitochondrial | hexadecanoyl-acp [extracellular] <=> hexadecanoyl-acp [cytosol] | several | - | - | -
rxn05616_c: magnesium transport in/out via permease (no H+) | Mg [extracellular] <=> Mg [cytosol] | several | 1.A.35.-.- | - | -
rxn08761_c: KDO(2)-lipid IV A transport via vector (periplasm to extracellular) | kdo2-lipid iva [extracellular] <=> kdo2-lipid iva [cytosol] | several | - | - | -
rxn08233_c: Chloride/Proton Antiport | 2 Cl- [extracellular] + H+ [extracellular] <=> H+ [cytosol] + 2 Cl- [cytosol] | several | - | - | -
rxn29220_c: TRANS-RXN0-480.cp | Selenocysteine [extracellular] <=> Selenocysteine [cytosol] | several | - | - | -
rxn08099_c: D-alanyl-D-alanine (DalaDala) transport via diffusion (extracellular to periplasm) | Ala-Ala [extracellular] <=> Ala-Ala [cytosol] | several | - | - | -
rxn08009_c: LalaDgluMdapDala (pentapeptide) transport via diffusion (extracellular to periplasm) | L-alanine-D-glutamate-meso-2,6-diaminoheptanedioate-D-alanine [extracellular] <=> L-alanine-D-glutamate-meso-2,6-diaminoheptanedioate-D-alanine [cytosol] | several | - | - | -
rxn38758_c: Trans-Rxnbwi-115630.Ce.Maizeexp.Cmp-Kdo_Cmp-Kdo | CMP-KDO [extracellular] <=> CMP-KDO [cytosol] | several | - | - | -
rxn13703_c: Fe (III) Reductase (methylmenaquinone 7: 2H per 2 e-) | 2 fe3 [extracellular] + methymenaquinol 7 [extracellular] <=> 2 Fe2+ [cytosol] + methylmenaquinone 7 [cytosol] + 2 H+ [cytosol] | several | - | - | -
rxn13679_c: Co(III) Reductase: S. oneidensis | methymenaquinol 7 [extracellular] + 2 Co3+ [extracellular] <=> 2 H+ [cytosol] + 2 Co2+ [cytosol] + methylmenaquinone 7 [cytosol] | several | - | - | -
rxn05166_c: Rxnbwi-115367.Ce | Co2+ [extracellular] + H2O [extracellular] + ATP [cytosol] <=> ADP [cytosol] + Phosphate [cytosol] + H+ [cytosol] + Co2+ [cytosol] | several | - | - | -
rxn13733_c: nitrate reductase (methylmenaquinone-7) | H+ [extracellular] + Nitrate [extracellular] + methymenaquinol 7 [extracellular] <=> H2O [cytosol] + Nitrite [cytosol] + methylmenaquinone 7 [cytosol] | several | 1.7.99.4 | - | -
rxn08947_c: manganese transport in via permease (no H+) | Mn2+ [extracellular] <=> Mn2+ [cytosol] | several | - | - | -
rxn12545_c: 3-Oxalomalate transport via proton symport | 3-Oxalomalate [extracellular] + 3 H+ [extracellular] <=> 3-Oxalomalate [cytosol] + 3 H+ [cytosol] | several | - | - | -
rxn08562_c: glycerophoglycerol transport via diffusion (extracellular to periplasm) | Glycerophosphoglycerol [extracellular] <=> Glycerophosphoglycerol [cytosol] | several | - | - | -
rxn13121_c: Transport of dethiobiotin, mitochondrial | Dethiobiotin [extracellular] <=> Dethiobiotin [cytosol] | several | - | - | -
rxn13096_c: Mitochondrial thiamine pyrophosphate carrier 1 | TPP [extracellular] <=> TPP [cytosol] | several | - | - | -
rxn08303_c: dAMP transport via diffusion (extracellular to periplasm) | dAMP [extracellular] <=> dAMP [cytosol] | several | - | - | -
rxn12569_c: Malonate transport via proton symport | 2 H+ [extracellular] + Malonate [extracellular] <=> Malonate [cytosol] + 2 H+ [cytosol] | several | - | - | -
rxn13290_c: farnesyl diphosphate transport (mitochondrial) | Farnesyldiphosphate [extracellular] <=> Farnesyldiphosphate [cytosol] | several | - | - | -
rxn30267_c: Dipeptide transport (ala-leu) | L-ala-L-leu [extracellular] <=> L-ala-L-leu [cytosol] | several | - | - | -
rxn46442_c | H+ [extracellular] + Malonate [extracellular] + Na+ [extracellular] <=> CO2 [cytosol] + Acetate [cytosol] + Na+ [cytosol] | several | 7.2.4.d | - | -
rxn08533_c: Fructoselysine transport via proton symport (periplasm) | fructoselysine [extracellular] + H+ [extracellular] <=> H+ [cytosol] + fructoselysine [cytosol] | several | - | - | -
rxn09732_c: all-trans-Octaprenyl diphosphate | Farnesylfarnesylgeraniol [extracellular] <=> Farnesylfarnesylgeraniol [cytosol] | several | - | - | -
rxn13396_c: sphinganine 1-phosphate endoplasmic reticular transport | Sphinganine 1-phosphate [extracellular] <=> Sphinganine 1-phosphate [cytosol] | several | - | - | -
rxn09716_c: Quinolinate reversible mitochondrial transport | Quinolinate [extracellular] <=> Quinolinate [cytosol] | several | - | - | -
rxn30277_c: Dipeptide transport (gly-asn) | gly-L-asn [extracellular] <=> gly-L-asn [cytosol] | several | - | - | -
rxn09851_c: fatty acid peroxisomal transport via ABC system | Tetradecenoyl-CoA [extracellular] + H2O [extracellular] + ATP [cytosol] <=> ADP [cytosol] + Phosphate [cytosol] + H+ [cytosol] + Tetradecenoyl-CoA [cytosol] | several | - | - | -
rxn30265_c: Dipeptide transport (ala-his) | L-ala-L-his [extracellular] <=> L-ala-L-his [cytosol] | several | - | - | -
rxn31570_c: Intracellular_FADH2_transport | FADH2 [extracellular] <=> FADH2 [cytosol] | several | - | - | -
rxn48166_c: homocystine:proton symport | H+ [extracellular] + Homocystine [extracellular] <=> H+ [cytosol] + Homocystine [cytosol] | several | - | - | -
rxn31558_c: Intracellular 3 Phospho D Glyceroyl Phosphate Transport Between Cytosol And Plastid | 1,3-Bisphospho-D-glycerate [extracellular] <=> 1,3-Bisphospho-D-glycerate [cytosol] | several | - | - | -
rxn09342_c: UDP-N-acetyl-D-glucosamine transport via diffusion (extracellular to periplasm) | UDP-N-acetylglucosamine [extracellular] <=> UDP-N-acetylglucosamine [cytosol] | several | - | - | -
rxn05300_c: Trans-Rxnbwi-115637.Ce.Maizeexp.Thr_Thr | H+ [extracellular] + L-Threonine [extracellular] <=> H+ [cytosol] + L-Threonine [cytosol] | several | - | - | -
rxn05305_c: L-Lysine Transport Out Via Proton Antiport Reversible | L-Lysine [extracellular] + H+ [extracellular] <=> L-Lysine [cytosol] + H+ [cytosol] | several | - | - | -
rxn05669_c: Trans-Rxnbwi-115637.Ce.Maizeexp.Val_Val | H+ [extracellular] + L-Valine [extracellular] <=> H+ [cytosol] + L-Valine [cytosol] | several | - | - | -
rxn08612_c: D-glucose transport via PEP:Pyr PTS (periplasm) | D-Glucose [extracellular] + Phosphoenolpyruvate [cytosol] => Pyruvate [cytosol] + D-glucose-6-phosphate [cytosol] | several | - | - | -
rxn32502_c: - | L-Glutamate [extracellular] + L-Proline [extracellular] <=> L-Glutamate [cytosol] + L-Proline [cytosol] | several | - | - | -
rxn09865_c: aspartate-glutamate peroxisomal shuttle | L-Glutamate [extracellular] + L-Aspartate [extracellular] <=> L-Glutamate [cytosol] + L-Aspartate [cytosol] | several | - | - | -
rxn05508_c: Trans-Rxnbwi-115637.Ce.Maizeexp.Asn_Asn | H+ [extracellular] + L-Asparagine [extracellular] <=> H+ [cytosol] + L-Asparagine [cytosol] | several | - | - | -
rxn42058_c: Cotransport of L-glycine and H+ | 2 Glycine [extracellular] + 2 H+ [extracellular] <=> 2 Glycine [cytosol] + 2 H+ [cytosol] | several | - | - | -
rxn47471_c: Cotransport of L-methionine and H+ | 2 L-Methionine [extracellular] + 2 H+ [extracellular] <=> 2 L-Methionine [cytosol] + 2 H+ [cytosol] | several | - | - | -
rxn18585_c: Nonpolar-Amino-Acid-Transporting Atpase | H2O [extracellular] + ATP [cytosol] + L-Tryptophan [extracellular] => ADP [cytosol] + Phosphate [cytosol] + L-Tryptophan [cytosol] + H+ [cytosol] | several | 3.6.3.22 | - | -
rxn27379_c: sodium independent glutamine/arginine exchange | L-Arginine [extracellular] + L-Glutamine [extracellular] <=> L-Arginine [cytosol] + L-Glutamine [cytosol] | several | - | - | -
rxn47074_c: Cotransport of L-cysteine and H+ | 2 H+ [extracellular] + 2 L-Cysteine [extracellular] <=> 2 H+ [cytosol] + 2 L-Cysteine [cytosol] | several | - | - | -
rxn05301_c: Trans-Rxnbwi-115637.Ce.Maizeexp.Tyr_Tyr | L-Tyrosine [extracellular] + H+ [extracellular] <=> H+ [cytosol] + L-Tyrosine [cytosol] | several | 2.A.3.1.- | - | -
rxn40745_c: Cotransport of L-phenylalanine and H+ | 2 L-Phenylalanine [extracellular] + 2 H+ [extracellular] <=> 2 L-Phenylalanine [cytosol] + 2 H+ [cytosol] | several | - | - | -
rxn05244_c: Trans-Rxnbwi-115637.Ce.Maizeexp.Ile_Ile | H+ [extracellular] + L-Isoleucine [extracellular] <=> H+ [cytosol] + L-Isoleucine [cytosol] | several | - | - | -
rxn46214_c: Cotransport of L-leucine and H+ | 2 H+ [extracellular] + 2 L-Leucine [extracellular] <=> 2 H+ [cytosol] + 2 L-Leucine [cytosol] | several | - | - | -
rxn42988_c: Cotransport of L-serine and H+ | 2 L-Serine [extracellular] + 2 H+ [extracellular] <=> 2 L-Serine [cytosol] + 2 H+ [cytosol] | several | - | - | -
rxn44825_c: Cotransport of L-histidine and H+ | 2 H+ [extracellular] + 2 L-Histidine [extracellular] <=> 2 H+ [cytosol] + 2 L-Histidine [cytosol] | several | - | - | -
rxn47859_c: Cotransport of L-alanine and H+ | 2 L-Alanine [extracellular] + 2 H+ [extracellular] <=> 2 L-Alanine [cytosol] + 2 H+ [cytosol] | several | - | - | -